Alanine and Aspartate Metabolism in an organism or community that the file does not name
Subsystem of lane122s000532_bin.1.p (franciscozorrilla/soil_auxo), a genome-scale metabolic model of an organism or community that the file does not name. It holds 7 reactions and 14 genes.
The model file names no subsystems; reactions are grouped by the subsystem or pathway that their identifiers have in BiGG, VMH, KEGG or MetaCyc, so a group may be only a fragment of its pathway.

reaction | equation | compartment | EC | gene rule | PMID
Alanine racemase | L-Alanine <=> D-Alanine | cytosol | 5.1.1.1 | NODE_2_length_1413223_cov_135_813849_1131 or NODE_4_length_390096_cov_162_511842_86 | -
L-alanine transaminase | 2-Oxoglutarate + L-Alanine <=> L-Glutamate + Pyruvate | cytosol | 2.6.1.2 | NODE_2_length_1413223_cov_135_813849_1048 or NODE_2_length_1413223_cov_135_813849_7 or NODE_3_length_604838_cov_116_876490_13 or NODE_3_length_604838_cov_116_876490_429 | -
Aspartate transaminase | 2-Oxoglutarate + L-Aspartate <=> L-Glutamate + Oxaloacetate | cytosol | 2.6.1.1 | NODE_2_length_1413223_cov_135_813849_443 or NODE_2_length_1413223_cov_135_813849_668 or NODE_3_length_604838_cov_116_876490_13 | -
Asparagine synthase (glutamine-hydrolysing) | L-Aspartate + ATP + L-Glutamine + H2O => AMP + L-Asparagine + L-Glutamate + H+ + Diphosphate | cytosol | 6.3.5.4 | NODE_2_length_1413223_cov_135_813849_1267 or NODE_2_length_1413223_cov_135_813849_281 or NODE_2_length_1413223_cov_135_813849_828 | -
Asparagine synthetase | L-Aspartate + ATP + Ammonium => AMP + L-Asparagine + H+ + Diphosphate | cytosol | 6.3.1.1, 6.3.5.4 | NODE_2_length_1413223_cov_135_813849_881 | -
L-aspartate oxidase | L-Aspartate + H2O + O2 => Hydrogen peroxide + Ammonium + Oxaloacetate | cytosol | 1.4.3.16, 1.4.3.2 | NODE_1_length_1542392_cov_147_430823_461 | -
L-aspartase | L-Aspartate => Fumarate + Ammonium | cytosol | 4.3.1.1 | NODE_2_length_1413223_cov_135_813849_873 | -

Genes: NODE_2_length_1413223_cov_135_813849_1131, NODE_4_length_390096_cov_162_511842_86, NODE_2_length_1413223_cov_135_813849_1048, NODE_2_length_1413223_cov_135_813849_7, NODE_3_length_604838_cov_116_876490_13, NODE_3_length_604838_cov_116_876490_429, NODE_2_length_1413223_cov_135_813849_1267, NODE_2_length_1413223_cov_135_813849_281, NODE_2_length_1413223_cov_135_813849_828, NODE_2_length_1413223_cov_135_813849_881, NODE_1_length_1542392_cov_147_430823_461, NODE_2_length_1413223_cov_135_813849_873, NODE_2_length_1413223_cov_135_813849_443, NODE_2_length_1413223_cov_135_813849_668